One subsystem of AGORA2 Helicobacter pylori HP250BFiV, a genome-scale metabolic model of Helicobacter pylori HP250BFiV, version 2.01: 13 reactions and 7 genes.
Reactions are grouped by the subsystem they have in other AGORA2 strains.

1. (S)-2-Aceto-2-hydroxybutanoate isomerase, EC 1.1.1.86, 5.4.99.3
   (S)-2-Aceto-2-hydroxybutanoate <-> (R)-3-Hydroxy-3-methyl-2-oxopentanoate  (cytoplasm)
   Genes: HMPREF1446_RS04565 or WP_001949948.1 or HMPREF1446_RS04565 or WP_001949948.1

2. (R)-2,3-Dihydroxy-3-methylpentanoate:NADP+ oxidoreductase, EC 1.1.1.86
   (R)-2,3-Dihydroxy-3-methylpentanoate + NADP+ <-> (R)-3-Hydroxy-3-methyl-2-oxopentanoate + H+ + NADPH  (cytoplasm)
   Genes: WP_001949948.1 or HMPREF1446_RS04565 or HMPREF1446_RS04565 or WP_001949948.1

3. Isoleucine Transaminase, EC 2.6.1.42
   2-Oxoglutarate + L-isoleucine <-> 3-methyl-2-oxopentanoate + L-glutamate  (cytoplasm)
   Genes: 1159074.3.360_18.peg

4. 2-oxoisovalerate dehydrogenase (acylating; 3-methyl-2-oxopentanoate), EC 1.2.1.25
   3-methyl-2-oxopentanoate + CoA + NAD+ -> 2-methylbutanoyl-CoA(4-) + CO2 + NADH  (cytoplasm)

5. Leucine Transaminase, EC 2.6.1.42, 2.6.1.6, 2.6.1.67
   2-Oxoglutarate + L-leucine <-> 4-methyl-2-oxopentanoate + L-glutamate  (cytoplasm)
   Genes: 1159074.3.360_18.peg

6. 2-oxoisovalerate dehydrogenase (acylating; 4-methyl-2-oxopentaoate), EC 1.2.1.25
   4-methyl-2-oxopentanoate + CoA + NAD+ <-> CO2 + Isovaleryl-CoA + NADH  (cytoplasm)

7. Valine Transaminase, EC 2.6.1.42, 2.6.1.6
   2-Oxoglutarate + L-valine <-> 3-methyl-2-oxobutanoate + L-glutamate  (cytoplasm)
   Genes: 1159074.3.360_18.peg

8. ketol-acid reductoisomerase (2,3-dihydroxy-3-methylbutanoate), EC 1.1.1.86
   (R)-2,3-Dihydroxy-3-methylbutanoate + NADP+ <-> (S)-2-Acetolactate + H+ + NADPH  (cytoplasm)
   Genes: 1159074.3.949.peg

9. (S)-2-Acetolactate isomerase, EC 5.4.99.3, 1.1.1.86
   (S)-2-Acetolactate <-> 2-Oxo-3-hydroxyisovalerate  (cytoplasm)
   Genes: 1159074.3.949.peg

10. ketol-acid reductoisomerase (2,3-dihydroxy-3-methylbutanoate), EC 1.1.1.86
   (R)-2,3-Dihydroxy-3-methylbutanoate + NADP+ <-> 2-Oxo-3-hydroxyisovalerate + H+ + NADPH  (cytoplasm)
   Genes: 1159074.3.949.peg

11. ketol-acid reductoisomerase (2-Acetolactate), EC 1.1.1.86
   (S)-2-Aceto-2-hydroxybutanoate + H+ + NADPH <-> (R)-2,3-Dihydroxy-3-methylpentanoate + NADP+  (cytoplasm)
   Genes: 1159074.3.949.peg

12. 2-Methylacetyl-CoA thiolase, EC 2.3.1.16
   2-methylacetoacetyl-CoA(4-) + CoA -> Acetyl-CoA + Propanoyl-CoA  (cytoplasm)
   Genes: HMPREF1446_RS02820

13. 3-oxoacid CoA-transferase (Succinyl-CoA: acetoacetate), EC 2.8.3.5
   Acetoacetate + Succinyl-CoA <-> Acetoacetyl-CoA + Succinate  (cytoplasm)
   Genes: HMPREF1446_RS02830 or HMPREF1446_RS02825

Subsystem: Valine, leucine, and isoleucine metabolism